S1SBMLmodel (Benjamin-Reyes-S/MitoCore-curation-workflow): Serine and glycine biosynthesis
Organism: Homo sapiens
9 reactions and 5 genes.

1. PSP L O-Phospho-L-serine + H2O --> L-Serine + Orthophosphate, EC 3.1.3.3
   H2O [cytosol] + O-Phospho-L-serine [cytosol] + 0.0381685 prot_pool pseudometabolite for unmeasured proteins [autoPACMEN] => Orthophosphate [cytosol] + L-Serine [cytosol]
   Genes: PSPH
   KEGG R00582

2. GHMT2r Tetrahydrofolate + L-Serine --> 5,10-Methylenetetrahydrofolate + Glycine + H2O, EC 2.1.2.1
   Tetrahydrofolate [cytosol] + L-Serine [cytosol] + 9.69393e-06 Pseudo-metabolite of protein ENSG00000176974 [sMOMENT] + 0.000514583 prot_pool pseudometabolite for unmeasured proteins [autoPACMEN] => H2O [cytosol] + Glycine [cytosol] + 5,10-Methylenetetrahydrofolate [cytosol]
   Genes: SHMT1
   KEGG R00945

3. GHMT2r Tetrahydrofolate + L-Serine --> 5,10-Methylenetetrahydrofolate + Glycine + H2O, EC 2.1.2.1
   H2O [cytosol] + Glycine [cytosol] + 5,10-Methylenetetrahydrofolate [cytosol] + 0.000487329 Pseudo-metabolite of protein ENSG00000176974 [sMOMENT] + 0.0258689 prot_pool pseudometabolite for unmeasured proteins [autoPACMEN] => Tetrahydrofolate [cytosol] + L-Serine [cytosol]
   Genes: SHMT1
   KEGG R00945

4. PGCD 3-Phospho-D-glycerate + NAD+ --> 3-Phosphonooxypyruvate + NADH + H+, EC 1.1.1.95
   NAD [cytosol] + 3-Phospho-D-glycerate [cytosol] + 3.28526e-05 prot_pool pseudometabolite for unmeasured proteins [autoPACMEN] => H [cytosol] + NADH [cytosol] + 3-Phosphonooxypyruvate [cytosol]
   Genes: PHGDH
   KEGG R01513

5. PGCD 3-Phospho-D-glycerate + NAD+ --> 3-Phosphonooxypyruvate + NADH + H+, EC 1.1.1.95
   H [cytosol] + NADH [cytosol] + 3-Phosphonooxypyruvate [cytosol] + 0.0272492 prot_pool pseudometabolite for unmeasured proteins [autoPACMEN] => NAD [cytosol] + 3-Phospho-D-glycerate [cytosol]
   Genes: PHGDH
   KEGG R01513

6. PSERT 3-Phosphonooxypyruvate + L-Glutamate --> O-Phospho-L-serine + 2-Oxoglutarate, EC 2.6.1.52
   L-Glutamate [cytosol] + 3-Phosphonooxypyruvate [cytosol] + 0.0178232 prot_pool pseudometabolite for unmeasured proteins [autoPACMEN] => 2-Oxoglutarate [cytosol] + O-Phospho-L-serine [cytosol]
   Genes: PSAT1
   KEGG R04173

7. PSERT 3-Phosphonooxypyruvate + L-Glutamate --> O-Phospho-L-serine + 2-Oxoglutarate, EC 2.6.1.52
   2-Oxoglutarate [cytosol] + O-Phospho-L-serine [cytosol] + 0.0178232 prot_pool pseudometabolite for unmeasured proteins [autoPACMEN] => L-Glutamate [cytosol] + 3-Phosphonooxypyruvate [cytosol]
   Genes: PSAT1
   KEGG R04173

8. GHMT2rm Tetrahydrofolate + L-Serine --> 5,10-Methylenetetrahydrofolate + Glycine + H2O, EC 2.1.2.1
   Tetrahydrofolate [mitochondrion] + L-Serine [mitochondrion] + 0.000487329 Pseudo-metabolite of protein ENSG00000182199 [sMOMENT] + 0.027287 prot_pool pseudometabolite for unmeasured proteins [autoPACMEN] => H2O [mitochondrion] + Glycine [mitochondrion] + 5,10-Methylenetetrahydrofolate [mitochondrion]
   Genes: SHMT2
   KEGG R00945

9. GHMT2rm Tetrahydrofolate + L-Serine --> 5,10-Methylenetetrahydrofolate + Glycine + H2O, EC 2.1.2.1
   H2O [mitochondrion] + Glycine [mitochondrion] + 5,10-Methylenetetrahydrofolate [mitochondrion] + 0.000487329 Pseudo-metabolite of protein ENSG00000182199 [sMOMENT] + 0.027287 prot_pool pseudometabolite for unmeasured proteins [autoPACMEN] => Tetrahydrofolate [mitochondrion] + L-Serine [mitochondrion]
   Genes: SHMT2
   KEGG R00945

Genes: PSPH, PHGDH, PSAT1, SHMT1, SHMT2